Fatty acid biosynthesis in an organism or community that the file does not name
Subsystem of bin2.fa_assembly.RAST.mdl (vicru93/Community-scale-metabolic-modelling-in-AD), a genome-scale metabolic model of an organism or community that the file does not name. It holds 31 reactions and 23 genes.
The model file names no subsystems; reactions are grouped by the subsystem or pathway that their identifiers have in BiGG, VMH, KEGG or MetaCyc, so a group may be only a fragment of its pathway.

- (R)-3-Hydroxyoctanoyl-[acyl-carrier protein] <=> H2O + (2E)-Octenoyl-[acp] in the cytosol. (3R)-3-Hydroxybutanoyl-[acyl-carrier-protein] hydro-lyase (EC 2.3.1.85, 4.2.1.61, 2.3.1.86, 4.2.1.59, 4.2.1.58), encoded by bin2.fa_assembly.RAST.CDS.1906 and bin2.fa_assembly.RAST.CDS.1087 and bin2.fa_assembly.RAST.CDS.1906_mRNA and bin2.fa_assembly.RAST.CDS.1087_mRNA.
- NADH + H+ + (2E)-Octenoyl-[acp] => NAD + Octanoyl-ACP in the cytosol. Octanoyl-[acyl-carrier protein]:malonyl-CoA C-acyltransferase(decarboxylating, oxoacyl- and enoyl-reducing) (EC 1.3.1.9, 2.3.1.86), no gene assigned.
- Octanoyl-ACP + Malonyl-acyl-carrierprotein- => CO2 + 3-oxodecanoyl-acp + ACP in the cytosol. Octanoyl-[acyl-carrier protein]:malonyl-[acyl-carrier-protein] C-acyltransferase (decarboxylating) (EC 2.3.1.85, 2.3.1.180, 2.3.1.179, 2.3.1.86, 2.3.1.41), encoded by (bin2.fa_assembly.RAST.CDS.1907 and bin2.fa_assembly.RAST.CDS.1907_mRNA) or (bin2.fa_assembly.RAST.CDS.892_mRNA and bin2.fa_assembly.RAST.CDS.1453_mRNA and bin2.fa_assembly.RAST.CDS.1453 and bin2.fa_assembly.RAST.CDS.892).
- NADP + (R)-3-Hydroxydecanoyl-[acyl-carrier protein] <=> NADPH + H+ + 3-oxodecanoyl-acp in the cytosol. (3R)-3-Hydroxydecanoyl-[acyl-carrier-protein]:NADP+ oxidoreductase (EC 2.3.1.86, 1.1.1.100, 2.3.1.85), encoded by bin2.fa_assembly.RAST.CDS.510_mRNA and bin2.fa_assembly.RAST.CDS.510.
- CoA + H+ + hexadecanoyl-acp <=> Palmitoyl-CoA + ACP in the cytosol. [Acyl-carrier-protein] acetyltransferase, encoded by bin2.fa_assembly.RAST.CDS.1908_mRNA and bin2.fa_assembly.RAST.CDS.1908.
- H+ + Malonyl-CoA + ACP <=> CoA + Malonyl-acyl-carrierprotein- in the cytosol. Malonyl-CoA:[acyl-carrier-protein] S-malonyltransferase (EC 2.3.1.86, 2.3.1.39, 2.3.1.85), encoded by bin2.fa_assembly.RAST.CDS.1908_mRNA and bin2.fa_assembly.RAST.CDS.1908.
- Butyryl-ACP + Malonyl-acyl-carrierprotein- => CO2 + 3-Oxohexanoyl-[acp] + ACP in the cytosol. butyryl-[acyl-carrier protein]:malonyl-[acyl-carrier-protein] C-acyltransferase (decarboxylating) (EC 2.3.1.85, 2.3.1.180, 2.3.1.179, 2.3.1.86, 2.3.1.41), encoded by (bin2.fa_assembly.RAST.CDS.1907 and bin2.fa_assembly.RAST.CDS.1907_mRNA) or (bin2.fa_assembly.RAST.CDS.892_mRNA and bin2.fa_assembly.RAST.CDS.1453_mRNA and bin2.fa_assembly.RAST.CDS.1453 and bin2.fa_assembly.RAST.CDS.892).
- NADP + D-3-Hydroxyhexanoyl-[acp] <=> NADPH + 3-Oxohexanoyl-[acp] in the cytosol. (3R)-3-Hydroxyhexanoyl-[acyl-carrier-protein]:NADP+ oxidoreductase (EC 2.3.1.86, 1.1.1.100, 2.3.1.85), encoded by bin2.fa_assembly.RAST.CDS.510_mRNA and bin2.fa_assembly.RAST.CDS.510.
- H+ + Hexanoyl-ACP + Malonyl-acyl-carrierprotein- => CO2 + 3-oxooctanoyl-acp + ACP in the cytosol. hexanoyl-[acyl-carrier protein]:malonyl-[acyl-carrier-protein] C-acyltransferase (decarboxylating) (EC 2.3.1.85, 2.3.1.180, 2.3.1.179, 2.3.1.86, 2.3.1.41), encoded by (bin2.fa_assembly.RAST.CDS.1907 and bin2.fa_assembly.RAST.CDS.1907_mRNA) or (bin2.fa_assembly.RAST.CDS.892_mRNA and bin2.fa_assembly.RAST.CDS.1453_mRNA and bin2.fa_assembly.RAST.CDS.1453 and bin2.fa_assembly.RAST.CDS.892).
- NADP + (R)-3-Hydroxyoctanoyl-[acyl-carrier protein] <=> NADPH + H+ + 3-oxooctanoyl-acp in the cytosol. (3R)-3-Hydroxyoctanoyl-[acyl-carrier-protein]:NADP+ oxidoreductase (EC 2.3.1.86, 1.1.1.100, 2.3.1.85), encoded by bin2.fa_assembly.RAST.CDS.510_mRNA and bin2.fa_assembly.RAST.CDS.510.
- Acetyl-CoA + Malonyl-acyl-carrierprotein- => CoA + CO2 + Acetoacetyl-ACP in the cytosol. FabH (EC 2.3.1.180), encoded by bin2.fa_assembly.RAST.CDS.1907.
- NADP + (R)-3-Hydroxybutanoyl-[acyl-carrier protein] <=> NADPH + Acetoacetyl-ACP in the cytosol. (3R)-3-Hydroxybutanoyl-[acyl-carrier protein]:NADP+ oxidoreductase (EC 2.3.1.86, 1.1.1.100, 2.3.1.85), encoded by bin2.fa_assembly.RAST.CDS.510_mRNA and bin2.fa_assembly.RAST.CDS.510.
- Decanoyl-ACP + Malonyl-acyl-carrierprotein- => CO2 + 3-oxododecanoyl-acp + ACP in the cytosol. Decanoyl-[acyl-carrier protein]:malonyl-[acyl-carrier-protein] C-acyltransferase (decarboxylating) (EC 2.3.1.85, 2.3.1.180, 2.3.1.179, 2.3.1.86, 2.3.1.41), encoded by (bin2.fa_assembly.RAST.CDS.1907 and bin2.fa_assembly.RAST.CDS.1907_mRNA) or (bin2.fa_assembly.RAST.CDS.892_mRNA and bin2.fa_assembly.RAST.CDS.1453_mRNA and bin2.fa_assembly.RAST.CDS.1453 and bin2.fa_assembly.RAST.CDS.892).
- NADP + D-3-Hydroxydodecanoyl-[acp] <=> NADPH + 3-oxododecanoyl-acp in the cytosol. (3R)-3-Hydroxydodecanoyl-[acyl-carrier-protein]:NADP+ oxidoreductase (EC 2.3.1.86, 1.1.1.100, 2.3.1.85), encoded by bin2.fa_assembly.RAST.CDS.510_mRNA and bin2.fa_assembly.RAST.CDS.510.
- Dodecanoyl-ACP + Malonyl-acyl-carrierprotein- => CO2 + 3-oxotetradecanoyl-acp + ACP in the cytosol. dodecanoyl-[acyl-carrier-protein]:malonyl-[acyl-carrier-protein] C-acyltransferase (decarboxylating) (EC 2.3.1.85, 2.3.1.180, 2.3.1.179, 2.3.1.86, 2.3.1.41), encoded by (bin2.fa_assembly.RAST.CDS.1907 and bin2.fa_assembly.RAST.CDS.1907_mRNA) or (bin2.fa_assembly.RAST.CDS.892_mRNA and bin2.fa_assembly.RAST.CDS.1453_mRNA and bin2.fa_assembly.RAST.CDS.1453 and bin2.fa_assembly.RAST.CDS.892).
- NADP + HMA <=> NADPH + 3-oxotetradecanoyl-acp in the cytosol. (3R)-3-Hydroxytetradecanoyl-[acyl-carrier-protein]:NADP+ oxidoreductase (EC 2.3.1.86, 1.1.1.100, 2.3.1.85), encoded by bin2.fa_assembly.RAST.CDS.510_mRNA and bin2.fa_assembly.RAST.CDS.510.
- Malonyl-acyl-carrierprotein- + Acetyl-ACP => CO2 + Acetoacetyl-ACP + ACP in the cytosol. Acyl-[acyl-carrier-protein]:malonyl-[acyl-carrier-protein] C-acyltransferase (decarboxylating) (EC 2.3.1.85, 2.3.1.180, 2.3.1.179, 2.3.1.86, 2.3.1.41), encoded by (bin2.fa_assembly.RAST.CDS.1907 and bin2.fa_assembly.RAST.CDS.1907_mRNA) or (bin2.fa_assembly.RAST.CDS.892_mRNA and bin2.fa_assembly.RAST.CDS.1453_mRNA and bin2.fa_assembly.RAST.CDS.1453 and bin2.fa_assembly.RAST.CDS.892).
- Myristoyl-ACP + Malonyl-acyl-carrierprotein- => CO2 + 3-oxohexadecanoyl-acp + ACP in the cytosol. Tetradecanoyl-[acyl-carrier protein]:malonyl-[acyl-carrier-protein] C-acyltransferase (decarboxylating) (EC 2.3.1.85, 2.3.1.180, 2.3.1.179, 2.3.1.86, 2.3.1.41), encoded by (bin2.fa_assembly.RAST.CDS.1907 and bin2.fa_assembly.RAST.CDS.1907_mRNA) or (bin2.fa_assembly.RAST.CDS.892_mRNA and bin2.fa_assembly.RAST.CDS.1453_mRNA and bin2.fa_assembly.RAST.CDS.1453 and bin2.fa_assembly.RAST.CDS.892).
- NADP + R-3-hydroxypalmitoyl-acyl-carrierprotein- <=> NADPH + 3-oxohexadecanoyl-acp in the cytosol. (3R)-3-Hydroxypalmitoyl-[acyl-carrier-protein]:NADP+ oxidoreductase (EC 2.3.1.86, 1.1.1.100, 2.3.1.85), encoded by bin2.fa_assembly.RAST.CDS.510_mRNA and bin2.fa_assembly.RAST.CDS.510.
- (R)-3-Hydroxybutanoyl-[acyl-carrier protein] <=> H2O + But-2-enoyl-[acyl-carrier protein] in the cytosol. (3R)-3-Hydroxybutanoyl-[acyl-carrier-protein] hydro-lyase (EC 4.2.1.58), encoded by bin2.fa_assembly.RAST.CDS.1906 and bin2.fa_assembly.RAST.CDS.1087 and bin2.fa_assembly.RAST.CDS.1906_mRNA and bin2.fa_assembly.RAST.CDS.1087_mRNA.
- NADH + 2 H+ + But-2-enoyl-[acyl-carrier protein] => NAD + Butyryl-ACP in the cytosol. Butyryl-[acyl-carrier protein]:malonyl-CoA C-acyltransferase(decarboxylating, oxoacyl- and enoyl-reducing) (EC 1.3.1.9, 2.3.1.86), no gene assigned.
- HMA <=> H2O + (2E)-Tetradecenoyl-[acp] in the cytosol. (3R)-3-Hydroxypalmitoyl-[acyl-carrier-protein] hydro-lyase (EC 4.2.1.61, 2.3.1.86, 4.2.1.59, 2.3.1.85), encoded by bin2.fa_assembly.RAST.CDS.1906 and bin2.fa_assembly.RAST.CDS.1087 and bin2.fa_assembly.RAST.CDS.1906_mRNA and bin2.fa_assembly.RAST.CDS.1087_mRNA.
- D-3-Hydroxyhexanoyl-[acp] <=> H2O + (2E)-Hexenoyl-[acp] in the cytosol. (3R)-3-Hydroxybutanoyl-[acyl-carrier-protein] hydro-lyase (EC 2.3.1.86, 4.2.1.59, 2.3.1.85, 4.2.1.58), encoded by bin2.fa_assembly.RAST.CDS.1906 and bin2.fa_assembly.RAST.CDS.1087 and bin2.fa_assembly.RAST.CDS.1906_mRNA and bin2.fa_assembly.RAST.CDS.1087_mRNA.
- NADH + H+ + (2E)-Hexenoyl-[acp] => NAD + Hexanoyl-ACP in the cytosol. Hexanoyl-[acyl-carrier protein]:malonyl-CoA C-acyltransferase(decarboxylating, oxoacyl- and enoyl-reducing) (EC 1.3.1.9, 2.3.1.86), no gene assigned.
- ATP + CoA + Palmitate => PPi + AMP + H+ + Palmitoyl-CoA in the cytosol. Palmitate:CoA ligase (AMP-forming) (EC 6.2.1.3), encoded by bin2.fa_assembly.RAST.CDS.1348_mRNA and bin2.fa_assembly.RAST.CDS.1348.
- D-3-Hydroxydodecanoyl-[acp] <=> H2O + (2E)-Dodecenoyl-[acp] in the cytosol. (3R)-3-Hydroxybutanoyl-[acyl-carrier-protein] hydro-lyase (EC 4.2.1.60, 2.3.1.85, 4.2.1.61, 2.3.1.86, 4.2.1.59, 4.2.1.58), encoded by bin2.fa_assembly.RAST.CDS.1906 and bin2.fa_assembly.RAST.CDS.1087 and bin2.fa_assembly.RAST.CDS.1906_mRNA and bin2.fa_assembly.RAST.CDS.1087_mRNA.
- NADH + 2 H+ + (2E)-Dodecenoyl-[acp] => NAD + Dodecanoyl-ACP in the cytosol. Dodecanoyl-[acyl-carrier protein]:malonyl-CoA C-acyltransferase(decarboxylating, oxoacyl- and enoyl-reducing) (EC 1.3.1.9, 2.3.1.86), no gene assigned.
- ATP + Acetyl-CoA + H2CO3 => ADP + Phosphate + H+ + Malonyl-CoA in the cytosol. Acetyl-CoA:carbon-dioxide ligase (ADP-forming) (EC 6.4.1.2), encoded by (bin2.fa_assembly.RAST.CDS.658_mRNA and bin2.fa_assembly.RAST.CDS.900 and bin2.fa_assembly.RAST.CDS.890 and bin2.fa_assembly.RAST.CDS.890_mRNA and bin2.fa_assembly.RAST.CDS.658) or (bin2.fa_assembly.RAST.CDS.891_mRNA and bin2.fa_assembly.RAST.CDS.900 and bin2.fa_assembly.RAST.CDS.891).
- R-3-hydroxypalmitoyl-acyl-carrierprotein- <=> H2O + (2E)-Hexadecenoyl-[acp] in the cytosol. (3R)-3-Hydroxypalmitoyl-[acyl-carrier-protein] hydro-lyase (EC 4.2.1.61, 2.3.1.86, 2.3.1.85), encoded by bin2.fa_assembly.RAST.CDS.1906 and bin2.fa_assembly.RAST.CDS.1087 and bin2.fa_assembly.RAST.CDS.1906_mRNA and bin2.fa_assembly.RAST.CDS.1087_mRNA.
- (R)-3-Hydroxydecanoyl-[acyl-carrier protein] <=> H2O + H+ + (2E)-Decenoyl-[acp] in the cytosol. (3R)-3-Hydroxybutanoyl-[acyl-carrier-protein] hydro-lyase (EC 4.2.1.60, 2.3.1.85, 4.2.1.61, 2.3.1.86, 4.2.1.58), encoded by bin2.fa_assembly.RAST.CDS.1906 and bin2.fa_assembly.RAST.CDS.1087 and bin2.fa_assembly.RAST.CDS.1906_mRNA and bin2.fa_assembly.RAST.CDS.1087_mRNA.
- NADH + 2 H+ + (2E)-Decenoyl-[acp] => NAD + Decanoyl-ACP in the cytosol. Decanoyl-[acyl-carrier protein]:malonyl-CoA C-acyltransferase(decarboxylating, oxoacyl- and enoyl-reducing) (EC 1.3.1.9, 2.3.1.86), no gene assigned.

Genes: bin2.fa_assembly.RAST.CDS.1906, bin2.fa_assembly.RAST.CDS.1087, bin2.fa_assembly.RAST.CDS.1906_mRNA, bin2.fa_assembly.RAST.CDS.1087_mRNA, bin2.fa_assembly.RAST.CDS.1907, bin2.fa_assembly.RAST.CDS.1907_mRNA, bin2.fa_assembly.RAST.CDS.892_mRNA, bin2.fa_assembly.RAST.CDS.1453_mRNA, bin2.fa_assembly.RAST.CDS.1453, bin2.fa_assembly.RAST.CDS.892, bin2.fa_assembly.RAST.CDS.1908_mRNA, bin2.fa_assembly.RAST.CDS.1908, bin2.fa_assembly.RAST.CDS.510_mRNA, bin2.fa_assembly.RAST.CDS.510, bin2.fa_assembly.RAST.CDS.1348_mRNA, bin2.fa_assembly.RAST.CDS.1348, bin2.fa_assembly.RAST.CDS.658_mRNA, bin2.fa_assembly.RAST.CDS.900, bin2.fa_assembly.RAST.CDS.890, bin2.fa_assembly.RAST.CDS.890_mRNA, bin2.fa_assembly.RAST.CDS.658, bin2.fa_assembly.RAST.CDS.891_mRNA, bin2.fa_assembly.RAST.CDS.891